# Naphthalene degradation - Blautia producta
KEGG pathway bpro00626
Organism: Blautia producta (Prokaryotes > Bacteria > Clostridia > Blautia)
Projected from a reference pathway through KEGG orthologs, so not all of it need apply to this organism.
Class: Metabolism > Xenobiotics biodegradation and metabolism

Reactions
* 1-Hydroxymethylnaphthalene => 1-Naphthaldehyde. 1-Hydroxymethylnaphthalene + NAD+ <=> 1-Naphthaldehyde + NADH + H+ (R06917, EC 1.1.1.1). Catalysed by acetaldehyde dehydrogenase / alcohol dehydrogenase: adhE_1 (PMF13cell1_00927).
* (2-Naphthyl)methanol => 2-Naphthaldehyde. (2-Naphthyl)methanol + NAD+ <=> 2-Naphthaldehyde + NADH + H+ (R06927, EC 1.1.1.1). Catalysed by acetaldehyde dehydrogenase / alcohol dehydrogenase: adhE_1.
